P1_A2 (Mvgnu/glyclact): Nucleotide Metabolism
Organism: an organism or community that the file does not name
7 reactions and 3 genes.
The model file names no subsystems; reactions are grouped by the subsystem or pathway that their identifiers have in BiGG, VMH, KEGG or MetaCyc, so a group may be only a fragment of its pathway.

reaction | equation | compartment | EC | gene rule | PMID
CTPS1: CTP synthase  NH3 | ATP + Ammonium + UTP -> ADP + CTP + 2 H+ + Phosphate | cytosol | 6.3.4.2 | AJJDEDNH_00597 | -
DRBK_1: Deoxyribokinase | ATP + Deoxyribose -> 2-Deoxy-D-ribose 5-phosphate + ADP + H+ | cytosol | - | AJJDEDNH_02157 | -
DURIPP_1: Deoxyuridine phosphorylase | Deoxyuridine + Phosphate <-> 2-Deoxy-D-ribose 1-phosphate + Uracil | cytosol | - | - | -
PUNP2_1: Purine-nucleoside phosphorylase (Deoxyadenosine) | Deoxyadenosine + Phosphate <-> 2-Deoxy-D-ribose 1-phosphate + Adenine | cytosol | - | - | -
PUNP4_1: Purine-nucleoside phosphorylase (Deoxyguanosine) | Deoxyguanosine + Phosphate <-> 2-Deoxy-D-ribose 1-phosphate + Guanine | cytosol | - | - | -
PUNP6_1: Purine-nucleoside phosphorylase (Deoxyinosine) | Deoxyinosine + Phosphate <-> 2-Deoxy-D-ribose 1-phosphate + Hypoxanthine | cytosol | - | - | -
MCSNAH: 5-Methylcytosine aminohydrolase | 5-Methylcytosine + H2O + H+ -> Ammonium + Thymine | cytosol | 3.5.4.1 | AJJDEDNH_03969 | -

Genes: AJJDEDNH_00597, AJJDEDNH_02157, AJJDEDNH_03969